One subsystem of el1_transposed_filled_constrained (YahyaFarooqi/AntiGEM), a genome-scale metabolic model of Bacillus subtilis subsp. subtilis str. 168: 3 reactions and 10 genes.
The model file names no subsystems; reactions are grouped by the subsystem or pathway that their identifiers have in BiGG, VMH, KEGG or MetaCyc, so a group may be only a fragment of its pathway.

- 2 Ferricytochrome c C42H50FeN8O6S2 [cytosol] + H+ [cytosol] + Menaquinol 7 [cytosol] → 2 Ferrocytochrome c C42H50FeN8O6S2 [cytosol] + 3 H+ [extracellular space] + Menaquinone 7 [cytosol]. Cytochrome c reductase  menaquinol 7 3 protons, encoded by qcrA and qcrB and qcrC.
- 2 Ferrocytochrome c C42H50FeN8O6S2 [cytosol] + 6 H+ [cytosol] + 0.5 O2 [cytosol] → 2 Ferricytochrome c C42H50FeN8O6S2 [cytosol] + H2O [cytosol] + 4 H+ [extracellular space]. Cytochrome c oxidase  He   2 (EC 1.9.3.1), encoded by ctaC and ctaD and ctaE and ctaF.
- H+ + Menaquinone 7 + NADH → Menaquinol 7 + NAD+ in the cytosol. NADH dehydrogenase  Menaquinone 7  no proton, encoded by yutJ or ndh or yumB.

Genes: qcrA, qcrB, qcrC, ctaC, ctaD, ctaE, ctaF, yutJ, ndh, yumB

Subsystem: Membrane bioenergetics